One subsystem of SRR9206171.asm1 (Gibbons-Lab/2021_microbiome_course_data), a genome-scale metabolic model of an organism or community that the file does not name: 46 reactions and 18 genes.
The model file names no subsystems; reactions are grouped by the subsystem or pathway that their identifiers have in BiGG, VMH, KEGG or MetaCyc, so a group may be only a fragment of its pathway.

reaction | equation | compartment | EC | gene rule | PMID
Adenylate kinase (Inorganic triphosphate) | AMP + Inorganic triphosphate <=> ADP + Diphosphate | cytosol | 2.7.4.3 | k141_30_272 | -
Adenylate kinase (Inorganic triphosphate) | AMP + Inorganic triphosphate <=> ADP + Diphosphate | cytosol | - | k141_30_272 | -
NCAIR synthetase and NCAIR mutase | 5-amino-1-(5-phospho-D-ribosyl)imidazole + ATP + Bicarbonate => 5-amino-1-(5-phospho-D-ribosyl)imidazole-4-carboxylate + ADP + H+ + Phosphate | cytosol | - | k141_14_13 and k141_14_14 | -
Aspartate carbamoyltransferase | L-Aspartate + Carbamoyl phosphate => N-Carbamoyl-L-aspartate + H+ + Phosphate | cytosol | - | k141_55_3 | -
DTTP cytidine 5'-phosphotransferase | Cytidine + DTTP <=> CMP + DTDP + H+ | cytosol | - | k141_31_32 | -
CMP deaminase | CMP + H2O + H+ => Ammonium + UMP | cytosol | 3.5.4.12 | k141_26_27 | -
CTP synthase  NH3 | ATP + Ammonium + UTP => ADP + CTP + 2 H+ + Phosphate | cytosol | 6.3.4.2 | k141_8_67 | -
Cytidine kinase (ATP) | ATP + Cytidine => ADP + CMP + H+ | cytosol | - | k141_31_32 | -
Cytidine kinase (GTP) | Cytidine + GTP => CMP + GDP + H+ | cytosol | - | k141_31_32 | -
Cytidylate kinase (dCMP,dGTP) | Cytidine + DGTP <=> CMP + DGDP + H+ | cytosol | - | k141_31_32 | -
DATP cytidine 5'-phosphotransferase | Cytidine + DATP => CMP + DADP + H+ | cytosol | - | k141_31_32 | -
Deoxyadenosine kinase | ATP + Deoxyadenosine => ADP + DAMP + H+ | cytosol | - | k141_8_38 | -
DATP uridine 5'-phosphotransferase | DATP + Uridine => DADP + UMP + H+ | cytosol | - | k141_31_32 | -
DCTP cytidine 5'-phosphotransferase | Cytidine + DCTP => CMP + DCDP + H+ | cytosol | - | k141_31_32 | -
ATP deoxyguanosine 5'-phosphotransferase | ATP + Deoxyguanosine => ADP + DGMP + H+ | cytosol | - | k141_8_38 | -
DGTP uridine 5'-phosphotransferase | DGTP + Uridine => DGDP + UMP + H+ | cytosol | - | k141_31_32 | -
Dihydoorotic acid dehydrogenase NAD | (S)-Dihydroorotate + NAD+ => H+ + NADH + Orotate | cytosol | - | k141_0_40 or (k141_55_8 and k141_55_9) | -
DTTP uridine 5'-phosphotransferase | DTTP + Uridine => DTDP + UMP + H+ | cytosol | - | k141_31_32 | -
DUTP cytidine 5'-phosphotransferase | Cytidine + DUTP => CMP + DUDP + H+ | cytosol | - | k141_31_32 | -
DUTP uridine 5'-phosphotransferase | DUTP + Uridine => DUDP + UMP + H+ | cytosol | - | k141_31_32 | -
Glutamyl-tRNA synthetase | ATP + L-Glutamate + TRNA (Glu) => AMP + L-Glutamyl-tRNA(Glu) + Diphosphate | cytosol | - | k141_61_4 | -
5-Methylcytosine aminohydrolase | 5-Methylcytosine + H2O + H+ => Ammonium + Thymine | cytosol | 3.5.4.1 | k141_66_7 | -
Nucleoside triphosphate pyrophosphorylase (ditp) | DITP(4-) + H2O => DIMP C10H12N4O7P + Diphosphate + H+ | cytosol | - | k141_28_37 | -
Nucleoside triphosphate pyrophosphorylase (xtp) | H2O + XTP => Diphosphate + Xanthosine 5'-phosphate + H+ | cytosol | - | k141_28_37 | -
Nucleoside triphosphate pyrophosphorylase (dgtp) | DGTP + H2O => DGMP + Diphosphate + H+ | cytosol | - | k141_28_37 | -
Nucleoside triphosphate pyrophosphorylase (gtp) | GTP + H2O => GMP + Diphosphate + H+ | cytosol | - | k141_28_37 | -
Nucleoside triphosphate pyrophosphorylase (utp) | H2O + UTP => Diphosphate + UMP + H+ | cytosol | - | k141_28_37 | -
Nucleoside triphosphate pyrophosphorylase (itp) | H2O + ITP => IMP + Diphosphate + H+ | cytosol | - | k141_28_37 | -
Purine-nucleoside phosphorylase (Adenosine) | Adenosine + Phosphate <=> Adenine + Alpha-D-Ribose 1-phosphate | cytosol | - | k141_47_23 | -
Purine-nucleoside phosphorylase (Deoxyadenosine) | Deoxyadenosine + Phosphate <=> 2-Deoxy-D-ribose 1-phosphate + Adenine | cytosol | - | k141_47_23 | -
Deoxyuridine phosphorylase | Deoxyuridine + Phosphate <=> 2-Deoxy-D-ribose 1-phosphate + Uracil | cytosol | - | k141_47_23 | -
Purine-nucleoside phosphorylase (Deoxyguanosine) | Deoxyguanosine + Phosphate <=> 2-Deoxy-D-ribose 1-phosphate + Guanine | cytosol | - | k141_47_23 | -
Purine-nucleoside phosphorylase (Deoxyinosine) | Deoxyinosine + Phosphate <=> 2-Deoxy-D-ribose 1-phosphate + Hypoxanthine | cytosol | - | k141_47_23 | -
Purine-nucleoside phosphorylase (Inosine) | Inosine + Phosphate <=> Hypoxanthine + Alpha-D-Ribose 1-phosphate | cytosol | - | k141_47_23 | -
Purine-nucleoside phosphorylase (Xanthosine) | Phosphate + Xanthosine <=> Alpha-D-Ribose 1-phosphate + Xanthine | cytosol | - | k141_47_23 | -
Purine-nucleoside phosphorylase (Guanosine) | Guanosine + Phosphate => Guanine + Alpha-D-Ribose 1-phosphate | cytosol | - | k141_47_23 | -
Thymidine kinase (ATP:thymidine) | ATP + Thymidine => ADP + DTMP + H+ | cytosol | - | k141_40_98 | -
UTP cytidine 5'-phosphotransferase | Cytidine + UTP => CMP + UDP + H+ | cytosol | - | k141_31_32 | -
DCTP uridine 5'-phosphotransferase | DCTP + Uridine => DCDP + UMP + H+ | cytosol | - | k141_31_32 | -
UTP uridine 5'-phosphotransferase | Uridine + UTP => UDP + UMP + H+ | cytosol | - | k141_31_32 | -
Uridine kinase (ATP:Uridine) | ATP + Uridine => ADP + UMP + H+ | cytosol | - | k141_31_32 | -
Uridine kinase (GTP:Uridine) | GTP + Uridine => GDP + UMP + H+ | cytosol | - | k141_31_32 | -
Uridine kinase (ITP:Uridine) | ITP + Uridine => IDP + UMP + H+ | cytosol | - | k141_31_32 | -
ITP cytidine 5'-phosphotransferase | Cytidine + ITP => CMP + IDP + H+ | cytosol | - | k141_40_43 | -
Deoxyuridine kinase (ATP:Deoxyuridine) | ATP + Deoxyuridine => ADP + DUMP + H+ | cytosol | - | k141_40_98 | -
5'-nucleotidase (dUMP) | DUMP + H2O => Deoxyuridine + Phosphate | cytosol | - | k141_30_265 or k141_40_98 | -

Genes: k141_30_272, k141_14_13, k141_14_14, k141_55_3, k141_31_32, k141_26_27, k141_8_67, k141_8_38, k141_0_40, k141_55_8, k141_55_9, k141_40_98, k141_47_23, k141_61_4, k141_66_7, k141_30_265, k141_28_37, k141_40_43

Subsystem: Nucleotide Metabolism